AGORA2 Acinetobacter baumannii ATCC 19606: Reactions with no subsystem
Organism: Acinetobacter baumannii ATCC 19606
19 reactions and 7 genes.

reaction | equation | compartment | EC | gene rule | PMID
ATPS4pp: ATP synthase (four protons for one ATP), periplasmatic | ADP [cytosol] + 4 H+ [periplasm] + phosphate [cytosol] → ATP [cytosol] + H2O [cytosol] + 3 H+ [cytosol] | several | - | - | -
CYTBDpp: cytochrome oxidase bd (ubiquinol-8: 2 protons), periplasmatic | 2 H+ [cytosol] + 0.5 O2 [cytosol] + Ubiquinol-8 [cytosol] → H2O [cytosol] + 2 H+ [periplasm] + Ubiquinone-8 [cytosol] | several | - | - | -
FDMO: FMNH2-dependent monooxygenase | Reduced FMN + Isethionic acid + O2 → FMN + glycolaldehyde + H2O + H+ + Sulfite | cytosol | 1.14.14.5 | DJ41_RS09825 | -
FDMO2: FMNH2-dependent monooxygenase (methanesulfonate) | Reduced FMN + methanesulfonate + O2 → formaldehyde + FMN + H2O + H+ + Sulfite | cytosol | 1.14.14.34, 1.14.14.5, 1.14.14. | DJ41_RS09825 | -
FDMO3: FMNH2-dependent monooxygenase (ethanesulfonate) | ethanesulfonate + Reduced FMN + O2 → Acetaldehyde + FMN + H2O + H+ + Sulfite | cytosol | - | DJ41_RS09825 | -
FDMO4: FMNH2-dependent monooxygenase (butanesulfonate) | butanesulfonate + Reduced FMN + O2 → Butanal + FMN + H2O + H+ + Sulfite | cytosol | 1.14.14.5 | DJ41_RS09825 | -
FDMO5: FMN-dependent monooxygenase (hexanesulfonate) | Reduced FMN + hexanesulfonate + O2 → FMN + H2O + H+ + hexanal + Sulfite | cytosol | - | DJ41_RS09825 | -
FDMO6: FMNH2-dependent monooxygenase (sulfoacetate) | Reduced FMN + O2 + sulfoacetate → FMN + glyoxylate + H2O + H+ + Sulfite | cytosol | - | DJ41_RS09825 | -
FRDOr: ferredoxin oxidoreductase | Reduced ferredoxin + NADP+ ⇌ Oxidized ferredoxin + H+ + NADPH | cytosol | 1.18.1.2 | DJ41_RS15800 or DJ41_RS06435 | -
HYD1pp: hydrogenase (ubiquinone-8: 2 protons), periplasmatic | Hydrogen [cytosol] + 2 H+ [cytosol] + Ubiquinone-8 [cytosol] → 2 H+ [periplasm] + Ubiquinol-8 [cytosol] | several | - | - | -
NADH5: NADH dehydrogenase (ubiquinone-8 ) | H+ + NADH + Ubiquinone-8 → NAD+ + Ubiquinol-8 | cytosol | 1.6.5.3 | DJ41_RS18090 or DJ41_RS14625 | -
NADH6pp: NADH dehydrogenase (ubiquinone-8 & 3.5 protons), periplasmatic | 4.5 H+ [cytosol] + NADH [cytosol] + Ubiquinone-8 [cytosol] → 3.5 H+ [periplasm] + NAD+ [cytosol] + Ubiquinol-8 [cytosol] | several | - | - | -
NADH9: NADH dehydrogenase (demethylmenaquinone-8 & 0 protons) | 2-Demethylmenaquinone 8 + H+ + NADH → 2-Demethylmenaquinol 8 + NAD+ | cytosol | 1.6.5.3 | DJ41_RS14625 or DJ41_RS18090 | -
NTRIR2x: nitrite Reductase (NADH) | 5 H+ + 3 NADH + Nitrite → 2 H2O + 3 NAD+ + Ammonium | cytosol | 1.7.1.15 | 575584.3.1099_49.peg or 575584.3.1100_49.peg | -
NTRIR2y: Nitrite reductase (NADP) | 5 H+ + 3 NADPH + Nitrite → 2 H2O + 3 NADP+ + Ammonium | cytosol | 1.7.1.4 | 575584.3.1099_49.peg or 575584.3.1100_49.peg | -
CYOmqpp: Cytochrome oxidase, proton pump (Menaquinol), periplasmatic | 4 H+ [cytosol] + Menaquinol 8 [cytosol] + 0.5 O2 [cytosol] → H2O [cytosol] + 4 H+ [periplasm] + Menaquinone 8 [cytosol] | several | - | - | -
NADH10: NADH dehydrogenase (menaquinone-8 & 0 protons) | H+ + Menaquinone 8 + NADH → Menaquinol 8 + NAD+ | cytosol | 1.6.5.3 | DJ41_RS18090 or DJ41_RS14625 | -
CYTBD2pp: cytochrome oxidase bd (menaquinol-8: 2 protons), periplasmatic | 2 H+ [cytosol] + Menaquinol 8 [cytosol] + 0.5 O2 [cytosol] → H2O [cytosol] + 2 H+ [periplasm] + Menaquinone 8 [cytosol] | several | - | - | -
bio1 | 0.0030965 10-Formyltetrahydrofolate + 0.0030965 2-Demethylmenaquinone 8 + 0.0030965 5-Methyltetrahydrofolate + 0.0030965 acyl carrier protein + 0.025011 Peptidoglycan polymer (n subunits) + 0.0030965 Adenosylcobalamin + 0.42793 L-alanine + 0.0030965 S-Adenosyl-L-methionine + 0.2467 L-arginine + 0.20083 L-asparagine + 0.20083 L-aspartate + 40.1102 ATP + 0.0030965 calcium(2+) + 0.0030965 Chloride + 0.010648 cardiolipin (tetraoctadecanoyl, n-C18:0) + 0.010648 cardiolipin (14-methyl-hexadecanoyl, anteiso-C17) + 0.010648 cardiolipin (15-methyl-hexadecanoyl, iso-C17) + 0.0030965 CoA + 0.0030965 Co2+ + 0.025011 core oligosaccharide lipid A + 0.084104 CTP + 0.0030965 Cu2+ + 0.076147 L-cysteine + 0.019515 dATP + 0.01253 dCTP + 0.01253 dGTP + DNA replication + 0.02504 dTDP-L-rhamnose + 0.019515 dTTP + 0.0030965 FAD + 0.0030965 Fe2+ + 0.0030965 Fe3+ + 0.21909 L-glutamine + 0.21909 L-glutamate + 0.50987 Glycine + 0.0030965 Reduced glutathione + 0.13541 GTP + 35.5403 H2O + 0.079264 L-histidine + 0.2418 L-isoleucine + 0.0030965 potassium + 0.02504 KDO(2)-lipid IV(A) with laurate + 0.37539 L-leucine + 0.28544 L-lysine + 0.1278 L-methionine + 0.0030965 magnesium + 0.0030965 Mn2+ + 0.0030965 Menaquinone 8 + 0.0030965 NAD+ + 0.0030965 NADP+ + 0.010648 phosphatidylethanolamine (dioctadecanoyl, n-C18:0) + 0.010648 Phosphatidylethanolamine (14-methyl-hexadecanoyl, anteiso-C17) + 0.010648 Phosphatidylethanolamine (15-methyl-hexadecanoyl, iso-C17) + 0.010648 Phosphatidylglycerol (dioctadecanoyl, n-C18:0) + 0.010648 Phosphatidylglycerol (14-methyl-hexadecanoyl, anteiso-C17) + 0.010648 Phosphatidylglycerol (15-methyl-hexadecanoyl, iso-C17) + 0.15452 L-phenylalanine + 0.0030965 Protoheme + 0.18435 L-proline + Protein biosynthesis + 0.0030965 Putrescine + 0.0030965 Pyridoxal 5-phosphate + 0.0030965 Ubiquinone-8 + 0.0030965 Riboflavin + RNA transcription + 0.17946 L-serine + 0.0030965 Siroheme + 0.0030965 sulfate + 0.0030965 Spermidine + 0.0030965 5,6,7,8-Tetrahydrofolate + 0.0030965 Thiamine diphosphate + 0.21107 L-threonine + 0.047202 L-tryptophan + 0.12068 L-tyrosine + 0.025011 Undecaprenyl diphosphate + 0.090832 UTP + 0.35223 L-valine + 0.0030965 Zinc → 0.025011 Peptidoglycan polymer (n-1 subunits) + 40 ADP + 0.0030965 apoprotein + Produced biomass + 0.0030965 Cobinamide + 0.0030965 5,6-Dimethylbenzimidazole + 40 H+ + 39.9969 phosphate + 0.48461 Diphosphate | cytosol | - | - | -

Genes: DJ41_RS09825, DJ41_RS15800, DJ41_RS06435, DJ41_RS18090, DJ41_RS14625, 575584.3.1099_49.peg, 575584.3.1100_49.peg